Cardiolipin Biosynthesis CL(8:0/14:0/19:0/21:0) (SMP0230262)

Organism: Homo sapiens
Category: Metabolite Pathway / Metabolic

Description:
Cardiolipin (CL) is an important component of the inner mitochondrial membrane where it constitutes about 20% of the total lipid composition. It is essential for the optimal function of numerous enzymes that are involved in mitochondrial energy metabolism (Wikipedia). Cardiolipin biosynthesis occurs mainly in the mitochondria, but there also exists an alternative synthesis route for CDP-diacylglycerol that takes place in the endoplasmic reticulum. This second route may supplement this pathway. All membrane-localized enzymes are coloured dark green in the image. First, dihydroxyacetone phosphate (or glycerone phosphate) from glycolysis is used by the cytosolic enzyme glycerol-3-phosphate dehydrogenase [NAD(+)] to synthesize sn-glycerol 3-phosphate. Second, the mitochondrial outer membrane enzyme glycerol-3-phosphate acyltransferase esterifies an acyl-group to the sn-1 position of sn-glycerol 3-phosphate to form 1-acyl-sn-glycerol 3-phosphate (lysophosphatidic acid or LPA). Third, the enzyme 1-acyl-sn-glycerol-3-phosphate acyltransferase converts LPA into phosphatidic acid (PA or 1,2-diacyl-sn-glycerol 3-phosphate) by esterifying an acyl-group to the sn-2 position of the glycerol backbone. PA is then transferred to the inner mitochondrial membrane to continue cardiolipin synthesis. Fourth, magnesium-dependent phosphatidate cytidylyltransferase catalyzes the conversion of PA into CDP-diacylglycerol. Fifth, CDP-diacylglycerol--glycerol-3-phosphate 3-phosphatidyltransferase synthesizes phosphatidylglycerophosphate (PGP). Sixth, phosphatidylglycerophosphatase and protein-tyrosine phosphatase dephosphorylates PGP to form phosphatidylglycerol (PG). Last, cardiolipin synthase catalyzes the synthesis of cardiolipin by transferring a phosphatidyl group from a second CDP-diacylglycerol to PG. It requires a divalent metal cation cofactor.

Reactions among these elements:
1. Dihydroxyacetone phosphate + NADH => Glycerol 3-phosphate + NAD; enzyme: Glycerol-3-phosphate dehydrogenase [NAD(+)], cytoplasmic (GPD1)
2. Octanoyl-CoA + Glycerol 3-phosphate => Coenzyme A + LysoPA(8:0/0:0); enzyme: Glycerol-3-phosphate acyltransferase (GPAM)
3. LysoPA(8:0/0:0) + Tetradecanoyl-CoA  => Coenzyme A + PA(8:0/14:0); enzyme: 1-Acyl-sn-glycerol-3-phosphate acyltransferase epsilon

Proteins:
Glycerol-3-phosphate dehydrogenase [NAD(+)], cytoplasmic (GPD1, P21695); 1-Acyl-sn-glycerol-3-phosphate acyltransferase epsilon (AGPAT5, Q9NUQ2); Phosphatidate cytidylyltransferase 2 (CDS2, O95674); CDP-diacylglycerol--glycerol-3-phosphate 3-phosphatidyltransferase, mitochondrial (PGS1, Q32NB8); Phosphatidylglycerophosphatase and protein-tyrosine phosphatase 1 (PTPMT1, Q8WUK0); Cardiolipin synthase (CRLS1, Q9UJA2); Glycerol-3-phosphate acyltransferase

Genes in the diagram:
GPAM

Metabolites:
Coenzyme A; Cytidine monophosphate; Cytidine triphosphate; Dihydroxyacetone phosphate; Glycerol 3-phosphate; Hydrogen Ion; LysoPA(8:0/0:0); NAD; NADH; Octanoyl-CoA; PA(8:0/14:0); PG(16:0/16:0); Phosphate; Pyrophosphate; Tetradecanoyl-CoA ; Water

References:
PMID 16678169, PMID 21173190, PMID 22409430, PMID 18238778, PMID 16460752, PMID 24549054, PMID 7772607, PMID 14702039, PMID 17974005